Cardiolipin Biosynthesis CL(i-14:0/i-15:0/i-24:0/a-15:0)[rac] (PW450625)

Organism: Homo sapiens
Category: Metabolic

Reactions among these elements
1. Dihydroxyacetone phosphate + NADH => Glycerol 3-phosphate + NAD; enzyme: Glycerol-3-phosphate dehydrogenase [NAD(+)], cytoplasmic (GPD1)
2. Isotetradecanoyl-CoA + Glycerol 3-phosphate => Coenzyme A + LysoPA(i-14:0/0:0); enzyme: Glycerol-3-phosphate acyltransferase (GPAM)
3. LysoPA(i-14:0/0:0) + Isopentadecanoyl-CoA => PA(i-14:0/i-15:0) + Coenzyme A; enzyme: 1-Acyl-sn-glycerol-3-phosphate acyltransferase epsilon (AGPAT5)
4. Cytidine triphosphate + PA(i-14:0/i-15:0) => Pyrophosphate + CDP-DG(i-14:0/i-15:0); enzyme: Phosphatidate cytidylyltransferase 2 (CDS2)
5. CDP-DG(i-14:0/i-15:0) + Glycerol 3-phosphate => PGP(i-14:0/i-15:0) + Cytidine monophosphate; enzyme: CDP-diacylglycerol--glycerol-3-phosphate 3-phosphatidyltransferase, mitochondrial (PGS1)

Proteins
Glycerol-3-phosphate dehydrogenase [NAD(+)], cytoplasmic (GPD1, P21695); 1-Acyl-sn-glycerol-3-phosphate acyltransferase epsilon (AGPAT5, Q9NUQ2); Phosphatidate cytidylyltransferase 2 (CDS2, O95674); CDP-diacylglycerol--glycerol-3-phosphate 3-phosphatidyltransferase, mitochondrial (PGS1, Q32NB8); Phosphatidylglycerophosphatase and protein-tyrosine phosphatase 1 (PTPMT1, Q8WUK0); Cardiolipin synthase (CRLS1, Q9UJA2); Glycerol-3-phosphate acyltransferase

Genes in the diagram
GPAM

Metabolites
CDP-DG(i-14:0/i-15:0); CDP-DG(i-24:0/a-15:0); Coenzyme A; Cytidine monophosphate; Cytidine triphosphate; Dihydroxyacetone phosphate; Glycerol 3-phosphate; Hydrogen Ion; Isopentadecanoyl-CoA; Isotetradecanoyl-CoA; LysoPA(i-14:0/0:0); NAD; NADH; PA(i-14:0/i-15:0); PG(16:0/16:0); PGP(i-14:0/i-15:0); Phosphate; Pyrophosphate; Water

Summary
Cardiolipin (CL) is an important component of the inner mitochondrial membrane where it constitutes about 20% of the total lipid composition. It is essential for the optimal function of numerous enzymes that are involved in mitochondrial energy metabolism (Wikipedia). Cardiolipin biosynthesis occurs mainly in the mitochondria, but there also exists an alternative synthesis route for CDP-diacylglycerol that takes place in the endoplasmic reticulum. This second route may supplement this pathway. All membrane-localized enzymes are coloured dark green in the image. First, dihydroxyacetone phosphate (or glycerone phosphate) from glycolysis is used by the cytosolic enzyme glycerol-3-phosphate dehydrogenase [NAD(+)] to synthesize sn-glycerol 3-phosphate. Second, the mitochondrial outer membrane enzyme glycerol-3-phosphate acyltransferase esterifies an acyl-group to the sn-1 position of sn-glycerol 3-phosphate to form 1-acyl-sn-glycerol 3-phosphate (lysophosphatidic acid or LPA). Third, the enzyme 1-acyl-sn-glycerol-3-phosphate acyltransferase converts LPA into phosphatidic acid (PA or 1,2-diacyl-sn-glycerol 3-phosphate) by esterifying an acyl-group to the sn-2 position of the glycerol backbone. PA is then transferred to the inner mitochondrial membrane to continue cardiolipin synthesis. Fourth, magnesium-dependent phosphatidate cytidylyltransferase catalyzes the conversion of PA into CDP-diacylglycerol. Fifth, CDP-diacylglycerol--glycerol-3-phosphate 3-phosphatidyltransferase synthesizes phosphatidylglycerophosphate (PGP). Sixth, phosphatidylglycerophosphatase and protein-tyrosine phosphatase dephosphorylates PGP to form phosphatidylglycerol (PG). Last, cardiolipin synthase catalyzes the synthesis of cardiolipin by transferring a phosphatidyl group from a second CDP-diacylglycerol to PG. It requires a divalent metal cation cofactor.

References
PMID 16678169, PMID 21173190, PMID 22409430, PMID 18238778, PMID 16460752